One subsystem of S84_minglc_871_04-11-2021 (andreas-wagner-uzh/community-assembly-2022), a genome-scale metabolic model of an organism or community that the file does not name: 3 reactions.
The model file names no subsystems; reactions are grouped by the subsystem or pathway that their identifiers have in BiGG, VMH, KEGG or MetaCyc, so a group may be only a fragment of its pathway.

- NADP + pphn ⇌ NADPH + CO2 + H+ + p-hydroxyphenylpyruvate in the cytosol. Prephenate:NADP+ oxidoreductase(decarboxylating), no gene assigned.
- NH3 + chor → H2O + Pyruvate + anth in the cytosol. Chorismate pyruvate-lyase (amino-accepting), no gene assigned.
- NAD + skm ⇌ NADH + H+ + 3dhsk in the cytosol. shikimate:NAD+ 3-oxidoreductase, no gene assigned.

Subsystem: Phenylalanine, tyrosine and tryptophan biosynthesis